AGORA2 Eubacterium sp 14 2: Fructose and mannose metabolism
Organism: Eubacterium sp 14 2
5 reactions and 8 genes.

- D-Fructose 1-phosphate <-> Dihydroxyacetone phosphate + D-Glyceraldehyde in the cytosol. D-Fructose 1-Phosphate D-Glyceraldehyde-3-Phosphate-Lyase (EC 4.1.2.13), encoded by C805_RS08370 or C805_RS20705.
- ATP + D-Fructose -> ADP + D-Fructose 6-phosphate + H+ in the cytosol. Hexokinase (D-Fructose:ATP) (EC 2.7.1.1, 2.7.1.4), no gene assigned.
- D-Mannose 6-phosphate <-> D-Fructose 6-phosphate in the cytosol. Mannose-6-Phosphate Isomerase (EC 5.3.1.8), encoded by C805_RS10450.
- H2O + mannotriose (beta-1,4) <-> D-Galactose + Melibiose in the cytosol. Alpha-galactosidase (EC 3.2.1.22), encoded by C805_RS23810 or C805_RS20555 or C805_RS16895.
- NADPH + L-Sorbose 1-phosphate <-> NADP+ + D-Sorbitol 6-phosphate in the cytosol. L-sorbose 1-phosphate reductase (EC 1.1.1.-), encoded by C805_RS15075 or C805_RS11785.

Genes: C805_RS08370, C805_RS20705, C805_RS10450, C805_RS23810, C805_RS20555, C805_RS16895, C805_RS15075, C805_RS11785